Central Metabolism in an organism or community that the file does not name
Subsystem of JB_bin_30_pep (JianfengLiu1/Biohydrogen_GEMs_iMeta), a genome-scale metabolic model of an organism or community that the file does not name. It holds 4 reactions and 4 genes.
The model file names no subsystems; reactions are grouped by the subsystem or pathway that their identifiers have in BiGG, VMH, KEGG or MetaCyc, so a group may be only a fragment of its pathway.

1. Oxidative decarboxylation of acetolacate chemical
   (S)-2-Acetolactate + H+ + 0.5 O2 → CO2 + Diacetyl + H2O  (cytosol)

2. Fumarate reductase / succinate dehydrogenase (irreversible) (periplasmic, membrane potential dissipating)
   2 H+ [periplasm] + Menaquinone 8 [cytosol] + Succinate [cytosol] → Fumarate [cytosol] + 2 H+ [cytosol] + Menaquinol 8 [cytosol]
   Genes: JB_bin_30_GM000581 and JB_bin_30_GM000582 and JB_bin_30_GM000583

3. Isobutyryl-CoA mutase, EC 5.4.99.13
   Butanoyl-CoA ⇌ Isobutyryl-CoA  (cytosol)

4. Pyruvate,phosphate dikinase., EC 2.7.9.1
   ATP + Phosphate + Pyruvate → AMP + H+ + Phosphoenolpyruvate + Diphosphate  (cytosol)
   Genes: JB_bin_30_GM000891

Genes: JB_bin_30_GM000581, JB_bin_30_GM000582, JB_bin_30_GM000583, JB_bin_30_GM000891